AGORA2 Stenotrophomonas maltophilia K279a: Flavonoid, isoflavonoid, and polyphenol metabolism
Organism: Stenotrophomonas maltophilia K279a
28 reactions and 32 genes.

- S-Adenosyl-L-methionine + zymosterol <=> S-Adenosyl-L-homocysteine + Fecosterol + H+ in the cytosol. S-Adenosyl-L-methionine:zymosterol C-methyltransferase, encoded by K7574_RS08490 or SMLT_RS03875 or WP_012479193.1.
- S-Adenosyl-L-methionine + Cycloartenol <=> 24-Methylenecycloartanol + S-Adenosyl-L-homocysteine + H+ in the cytosol. S-Adenosyl-L-methionine: Cycloartenol Methyltransferase, encoded by WP_012479193.1 or K7574_RS08490 or SMLT_RS03875.
- Protein N6,N6-dimethyl-L-lysine + S-Adenosyl-L-methionine <=> Protein N6,N6,N6-trimethyl-L-lysine + S-Adenosyl-L-homocysteine in the cytosol. S-Adenosyl-L-methionine:cytochrome-c-L-lysine N6-methyltransferase, encoded by SMLT_RS15770.
- S-Adenosyl-L-methionine + Calmodulin L-lysine <=> S-Adenosyl-L-homocysteine + Calmodulin N6-methyl-L-lysine + H+ in the cytosol. S-Adenosyl-L-methionine:calmodulin-L-lysine N6-methyltransferase, encoded by SMLT_RS15770.
- 16-Methoxy-2,3-dihydro-3-hydroxytabersonine + S-Adenosyl-L-methionine <=> S-Adenosyl-L-homocysteine + Deacetoxyvindoline + H+ in the cytosol. S-adenosyl-L-methionine:16-methoxy-2,3-dihydro-3-hydroxytabersonine N-methyltransferase, encoded by WP_005409058.1 or SMLT_RS08585.
- S-Adenosyl-L-methionine + Apigenin <=> Acacetin + S-Adenosyl-L-homocysteine + H+ in the cytosol. S-Adenosyl-L-methionine:5,7,4-trihydroxyflavone 4-O-methyltransferase, encoded by SMLT_RS15380 or cfa or WP_012480156.1.
- 2,7-Dihydroxy-4-methoxyisoflavanone <=> Formononetin + H2O in the cytosol. 2,7-dihydroxy-4-methoxyisoflavanone hydro-lyase, encoded by WP_012480051.1.
- Deoxylimonate + H2O <=> Deoxylimononic acid D-ring-lactone + H+ in the cytosol. Deoxylimonate A-ring-lactonohydrolase, encoded by WP_012481226.1.
- Caffeoyl-CoA + Pelargonidin 3,5-di-beta-D-glucoside <=> CoA + H+ + Pelargonidin 3-glucoside 5-caffeoylglucoside in the cytosol. hydroxycinnamoyl-CoA:anthocyanidin 3,5-diglucoside 5-O-glucoside-6-O-hydroxycinnamoyltransferase, encoded by SMLT_RS19550.
- Caffeoyl-CoA + Delphinidin 3,5-diglucoside <=> CoA + Delphinidin 3-glucoside 5-caffoyl-glucoside + H+ in the cytosol. hydroxycinnamoyl-CoA:anthocyanidin 3,5-diglucoside 5-O-glucoside-6-O-hydroxycinnamoyltransferase, encoded by SMLT_RS19550.
- 4-coumaroyl-CoA(4-) + Pelargonidin 3,5-di-beta-D-glucoside <=> Pelargonidin 3-O-beta-D-glucoside 5-O-(6-coumaroyl-beta-D-glucoside) + CoA in the cytosol. hydroxycinnamoyl-CoA:anthocyanidin 3,5-diglucoside 5-O-glucoside-6-O-hydroxycinnamoyltransferase, encoded by SMLT_RS19550.
- 4-coumaroyl-CoA(4-) + Delphinidin 3,5-diglucoside <=> Delphinidin 3-O-beta-D-glucoside 5-O-(6-coumaroyl-beta-D-glucoside) + CoA in the cytosol. hydroxycinnamoyl-CoA:anthocyanidin 3,5-diglucoside 5-O-glucoside-6-O-hydroxycinnamoyltransferase, encoded by SMLT_RS19550.
- Caffeoyl-CoA + Cyanin <=> Cyanidin 3-glucoside 5-caffeoylglucoside + CoA + H+ in the cytosol. hydroxycinnamoyl-CoA:anthocyanidin 3,5-diglucoside 5-O-glucoside-6-O-hydroxycinnamoyltransferase, encoded by SMLT_RS19550.
- 4-coumaroyl-CoA(4-) + Cyanin <=> Cyanidin 3-O-beta-D-glucoside 5-O-(6-coumaroyl-beta-D-glucoside) + CoA in the cytosol. hydroxycinnamoyl-CoA:anthocyanidin 3,5-diglucoside 5-O-glucoside-6-O-hydroxycinnamoyltransferase, encoded by SMLT_RS19550.
- 2-Hydroxy-2,3-dihydrogenistein <=> Genistein + H2O in the cytosol. 2-hydroxy-2,3-dihydrogenistein hydro-lyase (genistein-forming), encoded by WP_012480051.1.
- Kievitone hydrate <=> H2O + Kievitone in the cytosol. Kievitone-hydrate hydro-lyase, encoded by SMLT_RS10775.
- 7,4-Dihydroxyflavanone + H+ + NADPH + O2 => H2O + Licodione + NADP+ in the cytosol. liquiritigenin,NADPH:oxygen oxidoreductase (licodione-forming), encoded by WP_012480765.1 or SMLT_RS15050.
- anthranilate + Malonyl-CoA <=> CoA + N-Malonylanthranilate in the cytosol. Malonyl-CoA:anthranilate N-malonyltransferase, encoded by WP_005408756.1 or SMLT_RS07275.
- NAD+ + (R)-Mandelate <=> Benzoylformate + H+ + NADH in the cytosol. (R)-mandelate:NAD+ 2-oxidoreductase, encoded by SMLT_RS16310 or WP_012480893.1.
- Feruloyl-CoA + Quinate <=> CoA + H+ + O-Feruloylquinate in the cytosol. Feruloyl-CoA:quinate O-(hydroxycinnamoyl)transferase, encoded by SMLT_RS16680.
- O2 + Quercetin <=> 2-Protocatechoylphloroglucinolcarboxylate + carbon monoxide in the cytosol. quercetin:oxygen 2,3-oxidoreductase (decyclizing), encoded by K7574_RS11370 or K7574_RS07965.
- H2O + NAD+ + (R)-(+)-Citronellal <=> Citronellate + 2 H+ + NADH in the cytosol. (R)-(+)-Citronellal:NAD+ Oxidoreductase, encoded by WP_012480893.1 or SMLT_RS16310.
- H2O + NAD+ + (S)-3,7-Dimethyloct-6-enal <=> Citronellate + 2 H+ + NADH in the cytosol. (S)-(-)-Citronellal:NAD+ Oxidoreductase, encoded by SMLT_RS16310 or WP_012480893.1.
- 2,7,4-Trihydroxyisoflavanone <=> Daidzein + H2O in the cytosol. 2,7,4-trihydroxyisoflavanone hydro-lyase (daidzein-forming), encoded by WP_012480051.1.
- NADP+ + Thiomorpholine 3-carboxylate <=> 3,4-Dehydrothiomorpholine-3-carboxylate + H+ + NADPH in the cytosol. thiomorpholine-3-carboxylate:NADP+ 5,6-oxidoreductase, encoded by WP_012479981.1 or WP_012480321.1 or SMLT_RS10100 or SMLT_RS12325 or WP_005410279.1.
- NAD+ + Thiomorpholine 3-carboxylate <=> 3,4-Dehydrothiomorpholine-3-carboxylate + H+ + NADH in the cytosol. thiomorpholine-3-carboxylate:NAD+ 5,6-oxidoreductase, encoded by WP_005410279.1 or SMLT_RS12325 or WP_012480321.1 or WP_012479981.1 or SMLT_RS10100.
- Violaxanthin <=> Neoxanthin in the cytosol. violaxanthin-neoxanthin isomerase (epoxide-opening), encoded by WP_012479251.1 or K7574_RS00695 or K7574_RS02640 or SMLT_RS06870 or SMLT_RS04595.
- 9-cis-Neoxanthin <=> 9-cis-Violaxanthin in the cytosol. violaxanthin-neoxanthin isomerase (epoxide-opening), encoded by SMLT_RS04595 or K7574_RS00695 or WP_012479251.1 or K7574_RS02640 or SMLT_RS06870.

Genes: K7574_RS08490, SMLT_RS03875, WP_012479193.1, SMLT_RS15770, WP_012480051.1, WP_012481226.1, SMLT_RS19550, SMLT_RS10775, WP_012480765.1, SMLT_RS15050, WP_005408756.1, SMLT_RS07275, WP_005409058.1, SMLT_RS08585, SMLT_RS16310, WP_012480893.1, SMLT_RS16680, K7574_RS11370, K7574_RS07965, SMLT_RS15380, cfa, WP_012480156.1, WP_012479981.1, WP_012480321.1, SMLT_RS10100, SMLT_RS12325, WP_005410279.1, WP_012479251.1, K7574_RS00695, K7574_RS02640, SMLT_RS06870, SMLT_RS04595